One subsystem of Lactobacillus rhamnosus strain ASCC 3016 (Tjmoutinho/Lactobacillus), a genome-scale metabolic model of Lacticaseibacillus rhamnosus: 9 reactions and 8 genes.
The model file names no subsystems; reactions are grouped by the subsystem or pathway that their identifiers have in BiGG, VMH, KEGG or MetaCyc, so a group may be only a fragment of its pathway.

reaction | equation | compartment | EC | gene rule | PMID
L-Tyrosine:2-oxoglutarate aminotransferase | 2-Oxoglutarate + L-Tyrosine ⇌ L-Glutamate + p-hydroxyphenylpyruvate | cytosol | 2.6.1.1, 2.6.1.5, 2.6.1.57 | (47715_._209_._peg_._197 or 47715_._209_._peg_._3106) or (47715_._209_._peg_._2635 or 47715_._209_._peg_._3274) or (47715_._209_._peg_._1865 or 47715_._209_._peg_._1876) | -
O-Succinylbenzoate:CoA ligase (AMP-forming) | ATP + CoA + Succinylbenzoate → PPi + AMP + H+ + Succinylbenzoyl-CoA | cytosol | 6.2.1.26 | 47715_._209_._peg_._2000 | -
4-(2-carboxyphenyl)-4-oxobutanoyl-CoA dehydratase (cyclizing) | H+ + Succinylbenzoyl-CoA → H2O + 1,4-Dihydroxy-2-naphthoyl-CoA | cytosol | 4.1.3.36 | 47715_._209_._peg_._1999 | -
S-adenosyl-L-methionine:3-(all-trans-octaprenyl)benzene-1,2-diol 2-O-methyltransferase | S-Adenosyl-L-methionine + 2-Octaprenyl-6-hydroxyphenol → S-Adenosyl-homocysteine + H+ + 2-Octaprenyl-6-methoxyphenol | cytosol | 2.1.1.222 | - | -
all-trans-octaprenyl-diphosphate:4-hydroxybenzoate 3-octaprenyltransferase | 4-Hydroxybenzoate + Farnesylfarnesylgeraniol → PPi + H+ + 3-Octaprenyl-4-hydroxybenzoate | cytosol | 2.5.1.-, 2.5.1.39 | - | -
3-octaprenyl-4-hydroxybenzoate carboxy-lyase | H+ + 3-Octaprenyl-4-hydroxybenzoate → CO2 + 2-Octaprenylphenol | cytosol | 4.1.1.- | - | -
rxn03397_c | S-Adenosyl-L-methionine + 2-Octaprenyl-6-methoxy-1,4-benzoquinone → S-Adenosyl-homocysteine + H+ + 2-Octaprenyl-3-methyl-6-methoxy-1,4-benzoquinone | cytosol | 2.1.1.201 | - | -
2-Octaprenyl-3-methyl-6-methoxy-1,4-benzoquinone ,NADPH2:oxygen oxidoreductase | NADPH + O2 + H+ + 2-Octaprenyl-3-methyl-6-methoxy-1,4-benzoquinone → H2O + NADP + 2-Octaprenyl-3-methyl-5-hydroxy-6-methoxy-1,4-benzoquinone | cytosol | 1.14.13.- | - | -
3-demethylubiquinone-9 3-o-methyltransferase | S-Adenosyl-L-methionine + 2-Octaprenyl-3-methyl-5-hydroxy-6-methoxy-1,4-benzoquinone → S-Adenosyl-homocysteine + H+ + Ubiquinone-8 | cytosol | 2.1.1.64 | - | -

Subsystem: Ubiquinone and other terpenoid-quinone biosynthesis